Lactobacillus brevis AG48 (Tjmoutinho/Lactobacillus): Anthocyanin biosynthesis
Organism: Levilactobacillus brevis AG48
6 reactions and 1 gene.
The model file names no subsystems; reactions are grouped by the subsystem or pathway that their identifiers have in BiGG, VMH, KEGG or MetaCyc, so a group may be only a fragment of its pathway.

- 4-Coumaroyl-CoA + Pelargonin <=> CoA + Pelargonidin 3-O-beta-D-glucoside 5-O-(6-coumaroyl-beta-D-glucoside) in the cytosol. hydroxycinnamoyl-CoA:anthocyanidin 3,5-diglucoside 5-O-glucoside-6'''-O-hydroxycinnamoyltransferase (EC 2.3.1.153), encoded by 1384064_._3_._peg_._764.
- Caffeoyl-CoA + Cyanin <=> CoA + Cyanidin 3-glucoside 5-caffeoylglucoside in the cytosol. hydroxycinnamoyl-CoA:anthocyanidin 3,5-diglucoside 5-O-glucoside-6'''-O-hydroxycinnamoyltransferase (EC 2.3.1.153), encoded by 1384064_._3_._peg_._764.
- Caffeoyl-CoA + Delphin <=> CoA + Delphinidin 3-glucoside 5-caffoyl-glucoside in the cytosol. hydroxycinnamoyl-CoA:anthocyanidin 3,5-diglucoside 5-O-glucoside-6'''-O-hydroxycinnamoyltransferase (EC 2.3.1.153), encoded by 1384064_._3_._peg_._764.
- 4-Coumaroyl-CoA + Delphin <=> CoA + Delphinidin 3-O-beta-D-glucoside 5-O-(6-coumaroyl-beta-D-glucoside) in the cytosol. hydroxycinnamoyl-CoA:anthocyanidin 3,5-diglucoside 5-O-glucoside-6'''-O-hydroxycinnamoyltransferase (EC 2.3.1.153), encoded by 1384064_._3_._peg_._764.
- Caffeoyl-CoA + Pelargonin <=> CoA + Pelargonidin 3-glucoside 5-caffeoylglucoside in the cytosol. hydroxycinnamoyl-CoA:anthocyanidin 3,5-diglucoside 5-O-glucoside-6'''-O-hydroxycinnamoyltransferase (EC 2.3.1.153), encoded by 1384064_._3_._peg_._764.
- 4-Coumaroyl-CoA + Cyanin <=> CoA + Cyanidin 3-O-beta-D-glucoside 5-O-(6-coumaroyl-beta-D-glucoside) in the cytosol. hydroxycinnamoyl-CoA:anthocyanidin 3,5-diglucoside 5-O-glucoside-6'''-O-hydroxycinnamoyltransferase (EC 2.3.1.153), encoded by 1384064_._3_._peg_._764.